Glycolysis / Gluconeogenesis in an organism or community that the file does not name
Subsystem of iEcun (maureencarey/paradigm), a genome-scale metabolic model of an organism or community that the file does not name. It holds 24 reactions and 6 genes.
The model file names no subsystems; reactions are grouped by the subsystem or pathway that their identifiers have in BiGG, VMH, KEGG or MetaCyc, so a group may be only a fragment of its pathway.

reaction | equation | compartment | EC | gene rule | PMID
Glucose 6 phosphate isomerase | Beta D glucose 6 phosphate => D-Fructose 6-phosphate | cytoplasm | 5.3.1.9 | - | -
Phosphofructokinase | ATP + D-Fructose 6-phosphate => ADP + D-Fructose 1,6-bisphosphate + H+ | cytoplasm | 2.7.1.11 | - | -
Alcohol dehydrogenase (ethanol, NADP) | Ethanol + NADP+ => Acetaldehyde + H+ + NADPH | cytoplasm | 1.1.1.184, 1.1.1.1, 1.1.1.2, 1.1.1.21, 1.1.1.71 | - | -
Phosphoglucomutase | D-Glucose 1-phosphate => Alpha-D-glucose 6 phosphate | cytoplasm | 5.4.2.5, 5.4.2.2 | - | -
Glucose-6-phosphate isomerase (g6p-B) | Beta D glucose 6 phosphate => Beta-D-Fructose 6-phosphate | cytoplasm | 5.3.1.9 | - | -
Phosphofructokinase | ATP + Beta-D-Fructose 6-phosphate => ADP + Beta-D-Fructose 1,6-bisphosphate + H+ | cytoplasm | 2.7.1.11 | AEWD_030620 | -
Fructose-bisphosphate aldolase, flagellar | Beta-D-Fructose 1,6-bisphosphate => Dihydroxyacetone phosphate + Glyceraldehyde 3-phosphate | cytoplasm | 4.1.2.13 | - | -
Triose-phosphate isomerase | Dihydroxyacetone phosphate => Glyceraldehyde 3-phosphate | cytoplasm | 5.3.1.1 | - | -
Glyceraldehyde-3-phosphate dehydrogenase | Glyceraldehyde 3-phosphate + NAD+ + Phosphate => 3-Phospho-D-glyceroyl phosphate + H+ + NADH | cytoplasm | 1.2.1.12, 1.2.1.59 | - | -
Diphosphoglyceromutase | 3-Phospho-D-glyceroyl phosphate => 2 3 Disphospho D glycerate + H+ | cytoplasm | 5.4.2.4 | - | -
Glyceraldehyde-3-phosphate dehydrogenase (NAD(P)+) (phosphorylating) | 3-Phospho-D-glyceroyl phosphate + H+ + NADPH => Glyceraldehyde 3-phosphate + NADP+ + Phosphate | cytoplasm | 1.2.1.59, 1.2.1.13 | AEWD_070760 | -
Fructose-bisphosphate aldolase | Beta-D-Fructose 1,6-bisphosphate => Dihydroxyacetone phosphate + Glyceraldehyde 3-phosphate | cytoplasm | 4.1.2.13 | - | -
Fructose-bisphosphate aldolase, mitochondria | Beta-D-Fructose 1,6-bisphosphate => Dihydroxyacetone phosphate + Glyceraldehyde 3-phosphate | cytoplasm | 4.1.2.13 | - | -
Glucose-1-phosphate adenylyltransferase | ATP + D-Glucose 1-phosphate + H+ => ADPglucose + Diphosphate | cytoplasm | 2.7.7.27 | AEWD_051370 or AEWD_100610 | -
Sn-Glycerol-3-phosphate:NAD+ 2-oxidoreductase Glycerophospholipid metabolism EC:1.1.1.8 | Glycerol 3-phosphate + NAD+ => Dihydroxyacetone phosphate + H+ + NADH | cytoplasm | 1.1.1.94, 1.1.1.8 | AEWD_050200 | -
Hexokinase (D-glucose:ATP) | ATP + D-Glucose => ADP + D-Glucose 6-phosphate + H+ | cytoplasm | 2.7.1.1, 2.7.1.2 | - | -
Glucose-6-phosphate isomerase | D-Glucose 6-phosphate => D-Fructose 6-phosphate | cytoplasm | 5.3.1.9 | - | -
Pyruvate kinase | ADP + H+ + Phosphoenolpyruvate => ATP + Pyruvate | cytoplasm | 2.7.1.40 | - | -
Pyruvate dehydrogenase | CoA + NAD+ + Pyruvate => Acetyl-CoA + CO2 + NADH | cytoplasm | 2.3.1.12, 1.8.1.4, 1.2.4.1, 1.2.1.51 | - | -
Enolase | D-Glycerate 2-phosphate => H2O + Phosphoenolpyruvate | cytoplasm | 4.2.1.11 | - | -
Phosphoglycerate mutase | D-Glycerate 2-phosphate => 3-Phospho-D-glycerate | cytoplasm | 5.4.2.1, 5.4.2.12, 5.4.2.11 | - | -
Phosphoglycerate kinase | 3-Phospho-D-glycerate + ATP => 3-Phospho-D-glyceroyl phosphate + ADP | cytoplasm | 2.7.2.3 | - | -
Phosphoglycerate mutase, flagellar | 3-Phospho-D-glycerate => D-Glycerate 2-phosphate | cytoplasm | 5.4.2.1, 5.4.2.12, 5.4.2.11 | AEWD_100980 | -
Phosphoglycerate mutase, mitochondria | 3-Phospho-D-glycerate => D-Glycerate 2-phosphate | cytoplasm | 5.4.2.1, 5.4.2.12, 5.4.2.11 | AEWD_100980 | -